A KEGG organism pathway
Organism: Cellulomonas sp. PSBB021 (Prokaryotes > Bacteria > Actinomycetota > Cellulomonas)
Projected from a reference pathway through KEGG orthologs, so not all of it need apply to this organism.

Reactions
* trans-3-Chloro-2-propene-1-ol => trans-3-Chloroallyl aldehyde. trans-3-Chloro-2-propene-1-ol + NAD+ <=> trans-3-Chloroallyl aldehyde + NADH + H+ (R05233, EC 1.1.1.1). Catalysed by acetaldehyde dehydrogenase / alcohol dehydrogenase: CBP52_00710.
* cis-3-Chloro-2-propene-1-ol => cis-3-Chloroallyl aldehyde. cis-3-Chloro-2-propene-1-ol + NAD+ <=> cis-3-Chloroallyl aldehyde + NADH + H+ (R05234, EC 1.1.1.1). Catalysed by acetaldehyde dehydrogenase / alcohol dehydrogenase: CBP52_00710.

The pathway described above: Chloroalkane and chloroalkene degradation - Cellulomonas sp. PSBB021
KEGG pathway cez00625
Class: Metabolism > Xenobiotics biodegradation and metabolism
